Triacylglycerol Degradation TG(20:1(13Z)/18:1(11Z)/18:3(6Z,9Z,12Z)) (SMP0013803, PW014667)

Organism: Arabidopsis thaliana
Category: Metabolite Pathway / Metabolic

Summary
In higher plants, the primary seed storage reserve is triacylglycerol rather than carbohydrates. Thus, triacylglycerol degradation is an important pathway from which plants obtain energy for growth. First, triacylglycerol lipase, an enzyme localized to the oil body (storage vacuole) membrane, catalyzes the conversion of a triglyceride into a 1,2-diglyceride. Second, the predicted enzyme diglyceride lipase (coloured orange in the image) is theorized to catalyze the conversion of a 1,2-diglyceride iinto a 2-acylglycerol. Third, a 2-acylglycerol is spontaneously converted into a 1-monoglyceride. Fourth, acylhydrolase catalyzes the conversion of a 1-monoglyceride into glycerol. Fifth, glycerol kinase catalyzes the conversion of glycerol into glycerol 3-phosphate. Sixth, glycerol-3-phosphate dehydrogenase (coloured dark green in the image), localized to the mitochondrial inner membrane, catalyzes the conversion of glycerol 3-phosphate into glycerone phosphate.

Reactions and transport
1. Water + TG(20:1(13Z)/18:1(11Z)/18:3(6Z,9Z,12Z)) => Gamma-Linolenic acid + Hydrogen Ion + DG(20:1(13Z)/18:1(11Z)/0:0); catalysed by triacylglycerol lipase (SDP1); EC 3.1.1.3
2. Water + DG(20:1(13Z)/18:1(11Z)/0:0) => Hydrogen Ion + Paullinic acid + MG(0:0/18:1(11Z)/0:0); catalysed by diglyceride lipase (?); EC 3.1.1.34/3.1.1.79
3. MG(0:0/18:1(11Z)/0:0) => MG(18:1(11Z)/0:0/0:0); spontaneous
4. Water + MG(18:1(11Z)/0:0/0:0) => Glycerol + Hydrogen Ion + cis-Vaccenic acid; catalysed by acylhydrolase (DSEL); EC 3.1.1.23
5. Glycerol + Adenosine triphosphate <=> Adenosine diphosphate + Hydrogen Ion + Glycerol 3-phosphate; catalysed by glycerol kinase (NHO1); EC 2.7.1.30
6. Transport: Glycerol 3-phosphate [Cytosol] => Glycerol 3-phosphate [Mitochondrial Inner Membrane]; transporter: glycerol 3-phosphate transporter (?)
7. Glycerol 3-phosphate + an electron-transfer quinone => Glycerone phosphate + electron-transfer quinol; catalysed by glycerol-3-phosphate dehydrogenase (SDP6); EC 1.1.5.3

Linked pathways
diacylglycerol and triacylglycerol biosynthesis via TG(20:1(13Z)/18:1(11Z)/18:3(6Z,9Z,12Z))

Proteins
glycerol kinase (NHO1, Q9M8L4); acylhydrolase (DSEL, O49523); glycerol 3-phosphate transporter (?, Z0Z000); glycerol-3-phosphate dehydrogenase (SDP6, Q9SS48); diglyceride lipase (?, Z0Z000); triacylglycerol lipase (SDP1, Q9LZA6)

Metabolites
Adenosine diphosphate; Adenosine triphosphate; DG(20:1(13Z)/18:1(11Z)/0:0); Gamma-Linolenic acid; Glycerol; Glycerol 3-phosphate; Glycerone phosphate; Hydrogen Ion; MG(0:0/18:1(11Z)/0:0); MG(18:1(11Z)/0:0/0:0); Paullinic acid; TG(20:1(13Z)/18:1(11Z)/18:3(6Z,9Z,12Z)); Water; an electron-transfer quinone; cis-Vaccenic acid; electron-transfer quinol

References
PMID 22303259, PMID 21477884, PMID 14756771, PMID 12586344, PMID 11130712, PMID 27862469, PMID 11130713